Alanine and aspartate metabolism in Lactobacillus casei ATCC 334
Subsystem of AGORA2 Lactobacillus casei ATCC 334, a genome-scale metabolic model of Lactobacillus casei ATCC 334, version 2.01. It holds 9 reactions and 12 genes.
Reactions are grouped by the subsystem they have in other AGORA2 strains.

reaction | equation | compartment | EC | gene rule | PMID
ALAD_R: Alanine dehydrogenase (EC 1.4.1.1) | L-alanine + H2O + NAD+ ⇌ H+ + NADH + Ammonium + Pyruvate | cytoplasm | 1.4.1.1 | 321967.8.peg.2127 | -
ALAR: Alanine Racemase | L-alanine ⇌ D-alanine | cytoplasm | 5.1.1.1 | 321967.8.peg.2484 | -
ALAALA: D-alanine--D-alanine ligase (EC 6.3.2.4) | 2 D-alanine + ATP → ADP + D-Alanyl-D-alanine + H+ + phosphate | cytoplasm | 6.3.2.4 | 321967.8.peg.154 | -
ARGSL: Argininosuccinate Lyase | N(omega)-(L-Arginino)succinate ⇌ L-arginine + Fumarate | cytoplasm | 4.3.2.1 | 321967.8.peg.2742 | -
ARGSS: Argininosuccinate Synthase | L-aspartate + ATP + L-citrulline → AMP + N(omega)-(L-Arginino)succinate + H+ + Diphosphate | cytoplasm | 6.3.4.5 | 321967.8.peg.2741 | -
ASNS1: Asparagine Synthase (Glutamine-Hydrolysing) | L-aspartate + ATP + L-glutamine + H2O → AMP + L-asparagine + L-glutamate + H+ + Diphosphate | cytoplasm | 6.3.5.4 | 321967.8.peg.2107 | -
r0127: L-Asparagine Amidohydrolase / Cyanoamino Acid Metabolism / Nitrogen Metabolism Ec:3.5.1.1 Ec:3.5.1.38 | L-asparagine + H2O → L-aspartate + Ammonium | cytoplasm | 3.5.1.38 | 321967.8.peg.2199 | -
ASPT: L-aspartase | L-aspartate → Fumarate + Ammonium | cytoplasm | 4.3.1.1 | 321967.8.peg.110 or 321967.8.peg.2098 or 321967.8.peg.2796 | -
ASPTA: Aspartate Transaminase | 2-Oxoglutarate + L-aspartate ⇌ L-glutamate + Oxaloacetate | cytoplasm | 2.6.1.1 | 321967.11.peg.1467 or 321967.8.peg.2574 | -

Genes: 321967.8.peg.154, 321967.8.peg.2127, 321967.8.peg.2484, 321967.8.peg.2742, 321967.8.peg.2741, 321967.8.peg.2107, 321967.8.peg.110, 321967.8.peg.2098, 321967.8.peg.2796, 321967.11.peg.1467, 321967.8.peg.2574, 321967.8.peg.2199